Lactobacillus agilis strain UMNLA2 (Tjmoutinho/Lactobacillus), a genome-scale metabolic model of Ligilactobacillus agilis: subsystems with one or two reactions
The model file names no subsystems; reactions are grouped by the subsystem or pathway that their identifiers have in BiGG, VMH, KEGG or MetaCyc, so a group may be only a fragment of its pathway.

Limonene and pinene degradation
1. trans-2-Methyl-5-isopropylhexa-2,5-dienal dehydrogenase, EC 1.2.1.-
   H2O + NAD + trans-2-Methyl-5-isopropylhexa-2,5-dienal <=> NADH + 2 H+ + trans-2-Methyl-5-isopropylhexa-2,5-dienoic acid  (cytosol)
   Genes: 1601_._11_._peg_._1360
2. cis-2-Methyl-5-isopropylhexa-2,5-dienal dehydrogenase, EC 1.2.1.-
   H2O + NAD + cis-2-Methyl-5-isopropylhexa-2,5-dienal <=> NADH + 2 H+ + cis-2-Methyl-5-isopropylhexa-2,5-dienoic acid  (cytosol)
   Genes: 1601_._11_._peg_._1360

S-adenosyl-L-methionine cycle I
1. S-ribosylhomocysteine lyase, EC 4.4.1.21
   S-Ribosylhomocysteine => Homocysteine + 4-5-dihydroxy-2-3-pentanedione  (cytosol)
   Genes: 1601_._11_._peg_._1160 or 1601_._11_._peg_._1846

superpathway of purines degradation in plants
1. Guanosine aminohydrolase, EC 3.5.4.15
   H2O + H+ + Guanosine <=> NH3 + Xanthosine  (cytosol)
   Genes: 1601_._11_._peg_._452

glycerol-3-phosphate to cytochrome bo oxidase electron transfer
1. sn-glycerol 3-phosphate:ubiquinone-8 oxidoreductase, EC 1.1.5.3, 1.1.99.5
   Glycerol-3-phosphate + Ubiquinone-8 => Glycerone-phosphate + Ubiquinol-8  (cytosol)
   Genes: 1601_._11_._peg_._641
2. anaerobic glycerol-3-phosphate dehydrogenase, EC 1.1.5.3, 1.1.99.5
   Glycerol-3-phosphate + 2-Demethylmenaquinone 8 => Glycerone-phosphate + 2-Demethylmenaquinol 8  (cytosol)
   Genes: 1601_._11_._peg_._641

(aminomethyl)phosphonate degradation
1. diphosphate phosphohydrolase, EC 3.6.1.1
   H2O + PPi => 2 Phosphate + H+  (cytosol)
   Genes: 1601_._11_._peg_._461

beta-Alanine metabolism
1. N-Acetyl-beta-alanine amidohydrolase, EC 3.5.1.21
   H2O + N-Acetyl-beta-alanine <=> Acetate + beta-Alanine  (cytosol)
   Genes: 1601_._11_._peg_._1104
2. beta-alanyl-CoA ammonia-lyase (acryloyl-CoA-forming), EC 4.3.1.6
   beta-Alanyl-CoA <=> NH3 + Acrylyl-CoA  (cytosol)
   Genes: 1601_._11_._peg_._2107

Phosphonate and phosphinate metabolism
1. CTP:ethanolamine-phosphate cytidylyltransferase, EC 2.7.7.14
   CTP + Ciliatine <=> PPi + H+ + CMPciliatine  (cytosol)
   Genes: 1601_._11_._peg_._345

Inositol phosphate metabolism
1. 1D-myo-Inositol 1-phosphate phosphohydrolase, EC 3.1.3.25
   H2O + Inositol 1-phosphate => Phosphate + L-Inositol  (cytosol)
   Genes: 1601_._11_._peg_._83
2. 1D-myo-Inositol 4-phosphate phosphohydrolase, EC 3.1.3.25
   H2O + Inositol 4-phosphate => Phosphate + L-Inositol  (cytosol)
   Genes: 1601_._11_._peg_._83

pyruvate fermentation to opines
1. N-(D-1-carboxyethyl)-beta-alanine:NAD+ oxidoreductase (beta-alanine-forming), EC 1.5.1.26
   H2O + NAD + beta-Alanopine <=> NADH + Pyruvate + H+ + beta-Alanine  (cytosol)
   Genes: 1601_._11_._peg_._606

Phenylalanine metabolism
1. acetaldehyde:NAD+ oxidoreductase (CoA-acetylating), EC 1.2.1.10
   NAD + CoA + Acetaldehyde <=> NADH + Acetyl-CoA + H+  (cytosol)
   Genes: 1601_._11_._peg_._1253
2. L-Phenylalanine:2-oxoglutarate aminotransferase, EC 2.6.1.1, 2.6.1.5, 2.6.1.57
   2-Oxoglutarate + L-Phenylalanine <=> L-Glutamate + Phenylpyruvate  (cytosol)
   Genes: 1601_._11_._peg_._448 or 1601_._11_._peg_._450

Fatty Acid Degradation
1. Acetyl-CoA:acetyl-CoA C-acetyltransferase, EC 2.3.1.9
   2 Acetyl-CoA <=> CoA + Acetoacetyl-CoA  (cytosol)
   Genes: 1601_._11_._peg_._2064 or 1601_._11_._peg_._2064
2. primary_alcohol:NAD+ oxidoreductase, EC 1.1.1.1, 1.1.1.71
   NAD + 1-Alcohol <=> NADH + H+ + RCHO  (cytosol)
   Genes: 1601_._11_._peg_._1253 or 1601_._11_._peg_._14 or 1601_._11_._peg_._531

L-proline biosynthesis II (from arginine)
1. L-Citrulline N5-carbamoyldihydrolase, EC 3.5.1.20
   H2O + 2 H+ + Citrulline <=> CO2 + NH3 + Ornithine  (cytosol)
   Genes: 1601_._11_._peg_._1120 or 1601_._11_._peg_._231

poly(ribitol phosphate) wall teichoic acid biosynthesis I (B. subtilis)
1. UDP-N-acetyl-D-mannosamine:N-acetyl-beta-D-glucosaminyldiphosphoundecaprenol beta-1,4-N-acetylmannosaminyltransferase, EC 2.4.1.187
   UDP-N-acetyl-D-mannosamine + Undecaprenyl diphospho N-acetyl-glucosamine <=> UDP + N-Acetyl-beta-D-mannosaminyl-1,4-N-acetyl-D- glucosaminyldiphosphoundecaprenol  (cytosol)
   Genes: 1601_._11_._peg_._1102

Steroid biosynthesis
1. rxn07312, EC 2.1.1.41
   S-Adenosyl-L-methionine + Cycloartenol <=> S-Adenosyl-homocysteine + H+ + 24-Methylenecycloartanol  (cytosol)
   Genes: 1601_._11_._peg_._607
2. S-Adenosyl-L-methionine:zymosterol C-methyltransferase, EC 2.1.1.41
   S-Adenosyl-L-methionine + Zymosterol <=> S-Adenosyl-homocysteine + H+ + Fecosterol  (cytosol)
   Genes: 1601_._11_._peg_._607

fructan biosynthesis
1. sucrose:sucrose 1'-beta-D-fructosyltransferase, EC 2.4.1.99
   2 Sucrose <=> D-Glucose + 1F-beta-D-Fructosylsucrose  (cytosol)
   Genes: 1601_._11_._peg_._1475

glycerol degradation I
1. glycerol transport in/out via diffusion reversible
   Glycerol [cytosol] <=> Glycerol [extracellular]
   Genes: 1601_._11_._peg_._2240 or 1601_._11_._peg_._374 or 1601_._11_._peg_._642

citrate lyase activation
1. ATP:3'-dephospho-CoA 5-triphosphoribosyltransferase, EC 2.4.2.52, 2.7.8.25
   ATP + Dephospho-CoA <=> Adenine + 2'-(5''-triphosphoribosyl)-3'-dephospho-CoA  (cytosol)
   Genes: 1601_._11_._peg_._1919

Butirosin and neomycin biosynthesis
1. FMNH2:NAD+ oxidoreductase, EC 1.5.1.-, 1.5.1.29, 1.5.1.39
   NADH + FMN + 2 H+ => NAD + FMNH2  (cytosol)
   Genes: 1601_._11_._peg_._738

Clavulanic acid biosynthesis
1. rxn03762, EC 2.5.1.66
   L-Arginine + Glyceraldehyde3-phosphate <=> Phosphate + H+ + L-N2-(2-Carboxyethyl)arginine  (cytosol)
   Genes: 1601_._11_._peg_._1049 or 1601_._11_._peg_._889

Riboflavin metabolism
1. ATP:riboflavin 5'-phosphotransferase, EC 2.7.1.26
   ATP + Riboflavin <=> ADP + FMN + H+  (cytosol)
   Genes: 1601_._11_._peg_._1512 and 1601_._11_._peg_._1512
2. ATP:FMN adenylyltransferase, EC 2.7.7.2
   ATP + FMN => PPi + FAD  (cytosol)
   Genes: 1601_._11_._peg_._1512 and 1601_._11_._peg_._1512

Synthesis and degradation of ketone bodies
1. acetyl-CoA:acetoacetyl-CoA C-acetyltransferase (thioester-hydrolysing, carboxymethyl-forming), EC 2.3.3.10, 4.1.3.5
   H2O + Acetyl-CoA + Acetoacetyl-CoA => CoA + H+ + HMG-CoA  (cytosol)
   Genes: 1601_._11_._peg_._1356

Ether lipid metabolism
1. rxn07261, EC 2.7.8.1
   CMP + 2 H+ + Plasmenylethanolamine <=> CDPethanolamine + 1-Alkenyl-2-acylglycerol  (cytosol)
   Genes: 1601_._11_._peg_._110
2. CDPethanolamine:1-alkyl-2-acylglycerol ethanolaminephosphotransferase, EC 2.7.8.1
   CDPethanolamine + 1-Alkyl-2-acylglycerol <=> CMP + 2 H+ + 1-Alkyl-2-acylglycerophosphoethanolamine  (cytosol)
   Genes: 1601_._11_._peg_._110

Lipoic acid metabolism
1. ATP:lipoate adenylyltransferase, EC 2.7.7.63
   ATP + Lipoate <=> PPi + Lipoyl-AMP  (cytosol)
   Genes: 1601_._11_._peg_._1791

succinoglycan biosynthesis
1. UDP galactose:undecaprenyl-phosphate galactose phosphotransferase, EC 2.7.8.6
   UDP-galactose + Undecaprenylphosphate <=> UMP + alpha-D-Galactosyl-diphosphoundecaprenol  (cytosol)
   Genes: 1601_._11_._peg_._976

Polycyclic aromatic hydrocarbon degradation
1. rxn03921, EC 1.2.1.-
   H2O + NAD + 1-Hydroxy-2-naphthaldehyde <=> NADH + 2 H+ + 1-Hydroxy-2-naphthoate  (cytosol)
   Genes: 1601_._11_._peg_._1360
2. 2-formylbenzoate:NAD+ oxidoreductase, EC 1.2.1.78
   H2O + NAD + o-Formylbenzoic acid <=> NADH + 2 H+ + Phthalate  (cytosol)
   Genes: 1601_._11_._peg_._1360

Lysine degradation
1. 6-Amino-2-oxohexanoate cyclation
   2-Oxo-6-aminocaproate => H2O + H+ + delta1-Piperideine-2-carboxylate  (cytosol)
2. N2-(D-1-carboxylethyl)-L-lysine:NADP+ oxidoreductase (L-lysine-forming), EC 1.5.1.16
   H2O + NADP + Lysopine <=> NADPH + Pyruvate + L-Lysine + H+  (cytosol)
   Genes: 1601_._11_._peg_._1105

Flavone and flavonol biosynthesis
1. S-Adenosyl-L-methionine:5,7,4'-trihydroxyflavone 4'-O-methyltransferase, EC 2.1.1.75
   S-Adenosyl-L-methionine + Apigenin <=> S-Adenosyl-homocysteine + H+ + Acacetin  (cytosol)
   Genes: 1601_._11_._peg_._2135

rubber biosynthesis
1. Farnesyl diphosphate:Isopentenyl diphosphate farnesyl cistransferase, EC 2.5.1.-
   Isopentenyldiphosphate + Farnesyldiphosphate => PPi + H+ + trans,trans,cis-Geranylgeranyl diphosphate  (cytosol)
   Genes: 1601_._11_._peg_._1499

Nitrogen metabolism
1. nitrite:NADP+ oxidoreductase, EC 1.7.1.2, 1.7.1.3
   H2O + NADP + Nitrite <=> NADPH + H+ + Nitrate  (cytosol)
   Genes: 1601_._11_._peg_._1850

sophoraflavanone G biosynthesis
1. dimethylallyl-diphosphate:leachianone-G 2''-dimethylallyltransferase, EC 2.5.1.71
   DMAPP + Leachianone G <=> PPi + H+ + Sophoraflavanone G  (cytosol)
   Genes: 1601_._11_._peg_._1714

glycerol degradation V
1. Phosphoenolpyruvate:glycerone phosphotransferase, EC 2.7.1.121
   Phosphoenolpyruvate + Glycerone <=> Pyruvate + Glycerone-phosphate  (cytosol)
   Genes: 1601_._11_._peg_._1240 or 1601_._11_._peg_._1240 or 1601_._11_._peg_._1239 or 1601_._11_._peg_._1238

heterolactic fermentation
1. rxn11040, EC 1.1.1.343, 1.1.1.44
   NAD + 6-Phospho-D-gluconate <=> NADH + CO2 + D-Ribulose5-phosphate  (cytosol)
   Genes: 1601_._11_._peg_._1351

Tryptophan metabolism
1. rxn03366, EC 1.2.1.-
   H2O + NADP + 5-(2'-Formylethyl)-4,6-dihydroxypicolinate <=> NADPH + 2 H+ + 5-(2'-Carboxyethyl)-4,6-dihydroxypicolinate  (cytosol)
   Genes: 1601_._11_._peg_._1360
2. rxn03365, EC 1.2.1.-
   H2O + NAD + 5-(2'-Formylethyl)-4,6-dihydroxypicolinate <=> NADH + 2 H+ + 5-(2'-Carboxyethyl)-4,6-dihydroxypicolinate  (cytosol)
   Genes: 1601_._11_._peg_._1360

ATP biosynthesis
1. F(1)-ATPase, EC 3.6.3.14, 7.1.2.2
   ADP [cytosol] + Phosphate [cytosol] + 4 H+ [extracellular] <=> H2O [cytosol] + ATP [cytosol] + 3 H+ [cytosol]
   Genes: 1601_._11_._peg_._1923 and 1601_._11_._peg_._1924 and 1601_._11_._peg_._1925 and 1601_._11_._peg_._1926 and 1601_._11_._peg_._1927

Lipopolysaccharide biosynthesis
1. CTP:3-deoxy-D-manno-octulosonate cytidylyltransferase, EC 2.7.7.38
   CTP + KDO => PPi + H+ + CMP-KDO  (cytosol)
   Genes: 1601_._11_._peg_._1500

superpathway of methylglyoxal degradation
1. D-lactate dehydrogenase, EC 1.1.-.-, 1.1.2.4, 1.1.5.-
   D-Lactate + Ubiquinone-8 => Pyruvate + Ubiquinol-8  (cytosol)
   Genes: 1601_._11_._peg_._1382 or 1601_._11_._peg_._1722

aerobic respiration I (cytochrome c)
1. dihydronicotinamide adenine dinucleotide-coenzyme Q reductase, EC 1.6.5.2, 1.6.5.3, 1.6.5.9
   NADH + H+ + Ubiquinone-8 => NAD + Ubiquinol-8  (cytosol)
   Genes: 1601_._11_._peg_._1195 or 1601_._11_._peg_._1818 or 1601_._11_._peg_._636

dibenzothiophene desulfurization
1. 2'-hydroxybiphenyl-2-sulfinate sulfohydrolase, EC 3.13.1.3
   H2O + 2'-Hydroxybiphenyl-2-sulfinate <=> Sulfite + 2-Biphenylol  (cytosol)
   Genes: 1601_._11_._peg_._40

lactose degradation II
1. 3-Ketolactose galactohydrolase, EC 3.2.1.23
   H2O + 3-Ketolactose <=> beta-D-Glucose + 3-Keto-beta-D-galactose  (cytosol)
   Genes: 1601_._11_._peg_._1140

Carotenoid biosynthesis
1. violaxanthin-neoxanthin isomerase (epoxide-opening), EC 5.3.99.9
   Violaxanthin <=> Neoxanthin  (cytosol)
   Genes: 1601_._11_._peg_._1908 or 1601_._11_._peg_._2088 or 1601_._11_._peg_._508 or 1601_._11_._peg_._519 or 1601_._11_._peg_._949
2. violaxanthin-neoxanthin isomerase (epoxide-opening), EC 5.3.99.9
   9'-cis-Neoxanthin <=> 9-cis-Violaxanthin  (cytosol)
   Genes: 1601_._11_._peg_._1908 or 1601_._11_._peg_._2088 or 1601_._11_._peg_._508 or 1601_._11_._peg_._519 or 1601_._11_._peg_._949

Cyanoamino acid metabolism
1. (Z)-phenylacetaldehyde-oxime hydro-lyase, EC 4.99.1.7
   (Z)-Phenylacetaldehyde oxime <=> H2O + Benzyl cyanide  (cytosol)
   Genes: 1601_._11_._peg_._422

Metabolism of xenobiotics by cytochrome P450
1. Trichloroethanol:NAD+ oxidoreductase, EC 1.1.1.1
   NADH + H+ + Chloral hydrate <=> H2O + NAD + Trichloroethanol  (cytosol)
   Genes: 1601_._11_._peg_._1253 or 1601_._11_._peg_._14 or 1601_._11_._peg_._531

Glycosphingolipid biosynthesis - ganglio series
1. CMP-N-acetylneuraminate:alpha-N-acetylneuraminyl-2,3-beta-D-galactoside alpha-2,8-N-acetylneuraminyltransferase, EC 2.4.99.8
   CMP-N-acetylneuraminate + GM3 <=> CMP + H+ + GD3  (cytosol)
   Genes: 1601_._11_._peg_._1372
2. D-Galactosyl-N-acetyl-D-galactosaminyl-(N-acetylneuraminyl)-D- galactosyl-D-glucosylceramide galactohydrolase, EC 3.2.1.23
   H2O + GM1 <=> Galactose + GM2  (cytosol)
   Genes: 1601_._11_._peg_._1140

Benzoate degradation
1. 4-Carboxymuconolactone carboxy-lyase, EC 4.1.1.44
   H+ + 4-Carboxymuconolactone => CO2 + 3-oxoadipate-enol-lactone  (cytosol)
   Genes: 1601_._11_._peg_._1783
2. 4-hydroxybenzoate,NADH:oxygen oxidoreductase (1-hydroxylating, decarboxylating), EC 1.14.13.64
   H2O + NAD + CO2 + Quinol => NADH + O2 + 2 H+ + 4-Hydroxybenzoate  (cytosol)

L-methionine salvage from L-homocysteine
1. S-methylmethionine homocysteine transmethylase, EC 2.1.1.10
   Homocysteine + S-Methyl-L-methionine <=> 2 L-Methionine + H+  (cytosol)
   Genes: 1601_._11_._peg_._1959

L-lysine biosynthesis V
1. rxn04658, EC 1.2.1.-
   NADPH + H+ + N2-Acetyl-L-aminoadipyl-delta-phosphate => NADP + Phosphate + N2-Acetyl-L-aminoadipate semialdehyde  (cytosol)
   Genes: 1601_._11_._peg_._1360

Sesquiterpenoid and triterpenoid biosynthesis
1. (2E,6E)-farnesyl-diphosphate lyase [(3E,6E)-alpha-farnesene-forming], EC 4.2.3.46
   Farnesyldiphosphate <=> PPi + H+ + alpha-Farnesene  (cytosol)
   Genes: 1601_._11_._peg_._1756

Drug metabolism - other enzymes
1. 5-fluorouridine monophosphate:diphosphate phospho-alpha-D-ribosyl-transferase, EC 2.4.2.10
   PRPP + 5-FU <=> PPi + 5-Fluorouridine monophosphate  (cytosol)
   Genes: 1601_._11_._peg_._823
2. 5'-deoxy-5-fluorocytidine aminohydrolase, EC 3.5.4.5
   H2O + H+ + 5'-Deoxy-5-fluorocytidine <=> NH3 + Doxifluridine  (cytosol)
   Genes: 1601_._11_._peg_._1369

C5-Branched dibasic acid metabolism
1. methyloxaloacetate carboxy-lyase (2-oxobutanoate-forming), EC 4.1.1.3
   CO2 + 2-Oxobutyrate <=> H+ + Methyloxaloacetate  (cytosol)
   Genes: 1601_._11_._peg_._1645

Tyrosine metabolism
1. 3,4-Dihydroxyphenylethyleneglycol:NAD+ oxidoreductase, EC 1.1.1.1
   NAD + 3,4-Dihydroxyphenylethyleneglycol <=> NADH + H+ + 3,4-Dihydroxymandelaldehyde  (cytosol)
   Genes: 1601_._11_._peg_._1253 or 1601_._11_._peg_._14 or 1601_._11_._peg_._531

sedoheptulose bisphosphate bypass
1. ATP:Sedoheptulose 7-phosphate 1-phosphotransferase, EC 2.7.1.11
   ATP + Sedoheptulose7-phosphate <=> ADP + H+ + Sedoheptulose 1,7-bisphosphate  (cytosol)
   Genes: 1601_._11_._peg_._993 or (1601_._11_._peg_._1766 or 1601_._11_._peg_._809)

Polyketide sugar unit biosynthesis
1. dTDP-4-amino-4,6-dideoxy-D-glucose ammonia-lyase(dTDP-3-oxo-4,6-dideoxy-D-glucose-forming), EC 4.3.1.-
   dTDP-4-amino-4,6-dideoxy-D-glucose <=> NH3 + dTDP-3-oxo-4,6-dideoxy-D-glucose  (cytosol)
   Genes: 1601_._11_._peg_._384

pentose phosphate pathway (oxidative branch) I
1. D-glucose-6-phosphate:NADP+ 1-oxidoreductase, EC 1.1.1.363, 1.1.1.49
   NADP + D-glucose-6-phosphate <=> NADPH + H+ + 6-phospho-D-glucono-1-5-lactone  (cytosol)
   Genes: 1601_._11_._peg_._1887

2'-deoxymugineic acid phytosiderophore biosynthesis
1. S-adenosyl-L-methionine:S-adenosyl-L-methionine 3-amino-3-carboxypropyltransferase, EC 2.5.1.43
   3 S-Adenosyl-L-methionine <=> 4 H+ + 3 5-Methylthioadenosine + Nicotianamine  (cytosol)
   Genes: 1601_._11_._peg_._299

superpathway of pentose and pentitol degradation
1. D-Arabinonate hydro-lyase, EC 4.2.1.5
   D-Arabinonate <=> H2O + 2-Dehydro-3-deoxy-D-xylonate  (cytosol)
   Genes: 1601_._11_._peg_._627

enterobacterial common antigen biosynthesis
1. UDP-N-acetyl-D-glucosamine:undecaprenyl-phosphate N-acetyl-D-glucosamine phosphotransferase, EC 2.7.8.33
   UDP-N-acetylglucosamine + Undecaprenylphosphate => UMP + Undecaprenyl diphospho N-acetyl-glucosamine  (cytosol)

L-leucine degradation I
1. 4-methyl-2-oxopentanoate:NAD+ oxidoreductase (CoA-mehtylpropanoylating), EC 1.2.1.25
   NAD + CoA + 4MOP => NADH + CO2 + Isovaleryl-CoA  (cytosol)

L-isoleucine degradation I
1. (S)-3-methyl-2-oxopentanoate:NAD+ 2-oxidoreductase (CoA-methylbutanoylating), EC 1.2.1.-, 1.2.1.25
   NAD + CoA + 3MOP => NADH + CO2 + 2-Methylbutyryl-CoA  (cytosol)

superpathway of chorismate metabolism
1. 1,4-dihydroxy-2-naphthoate octaprenyltransferase, EC 2.5.1.74
   1-4-Dihydroxy-2-naphthoate + Farnesylfarnesylgeraniol => CO2 + PPi + 2-Demethylmenaquinol 8  (cytosol)
2. S-adenosylmethione:2-demthylmenaquinole methyltransferase (menaquinone 8), EC 2.1.1.163
   S-Adenosyl-L-methionine + 2-Demethylmenaquinol 8 => S-Adenosyl-homocysteine + H+ + Menaquinol 8  (cytosol)